Peptidoglycan biosynthesis in Lactiplantibacillus plantarum
Subsystem of Lactobacillus plantarum strain Nizo2891 (Tjmoutinho/Lactobacillus), a genome-scale metabolic model of Lactiplantibacillus plantarum. It holds 7 reactions and 5 genes.
The model file names no subsystems; reactions are grouped by the subsystem or pathway that their identifiers have in BiGG, VMH, KEGG or MetaCyc, so a group may be only a fragment of its pathway.

reaction | equation | compartment | EC | gene rule | PMID
UDP-N-acetylmuramoyl-L-alanyl-D-glutamate:L-lysine gamma-ligase (ADP-forming) | ATP + L-Lysine + UDP-N-acetylmuramoyl-L-alanyl-D-glutamate <-> ADP + Phosphate + H+ + UDP-N-acetylmuramoyl-L-alanyl-D-glutamyl-L-lysine | cytosol | 6.3.2.7 | 1590_._220_._peg_._361 | -
Undecaprenyl-diphosphate phosphohydrolase | H2O + Bactoprenyl diphosphate -> Phosphate + 2 H+ + Undecaprenylphosphate | cytosol | 3.6.1.27 | 1590_._220_._peg_._2444 | -
UDPMurAc(oyl-L-Ala-D-gamma-Glu-L-Lys-D-Ala-D-Ala):undecaprenyl-phosphate phospho-N-acetylmuramoyl-pentapeptide-transferase | Undecaprenylphosphate + UDPMurAc(oyl-L-Ala-D-gamma-Glu-L-Lys-D-Ala-D-Ala) <-> UMP + MurAc(oyl-L-Ala-D-gamma-Glu-L-Lys-D-Ala-D-Ala)-diphospho- undecaprenol | cytosol | 2.7.8.13 | 1590_._220_._peg_._2792 | -
UDP-N-acetylmuramoyl-L-alanyl-gamma-D-glutamyl-meso-2,6-diaminopimeloyl-D-alanyl-D-alanine:undecaprenyl-phosphate phospho-N-acetylmuramoyl-pentapeptide-transferase | Undecaprenylphosphate + UDP-N-acetylmuramoyl-L-alanyl-D-glutamyl-6-carboxy-L-lysyl-D-alanyl- D-alanine <-> UMP + Undecaprenyl-diphospho-N-acetylmuramoyl-L-alanyl-D-glutamyl-meso-2-6-diaminopimeloyl-D-alanyl-D-alanine | cytosol | 2.7.8.13 | 1590_._220_._peg_._2792 | -
UDP-N-acetyl-D-glucosamine:undecaprenyl-diphospho-N-acetylmuramoyl-L-alanyl-gamma-D-glutamyl-meso-2,6-diaminopimeloyl-D-alanyl-D-alanine 4-beta-N-acetylglucosaminlytransferase | UDP-N-acetylglucosamine + Undecaprenyl-diphospho-N-acetylmuramoyl-L-alanyl-D-glutamyl-meso-2-6-diaminopimeloyl-D-alanyl-D-alanine <-> UDP + Undecaprenyl-diphospho-N-acetylmuramoyl--N-acetylglucosamine-L-ala-D-glu-meso-2-6-diaminopimeloyl-D-ala-D-ala | cytosol | 2.4.1.227 | 1590_._220_._peg_._2790 | -
UDP-N-acetyl-D-glucosamine:N-acetyl-alpha-D-muramyl(oyl-L-Ala-gamma-D-Glu-L-Lys-D-Ala-D-Ala)-diphosphoundecaprenol 4-beta-N-acetylglucosaminlytransferase | UDP-N-acetylglucosamine + MurAc(oyl-L-Ala-D-gamma-Glu-L-Lys-D-Ala-D-Ala)-diphospho- undecaprenol <-> UDP + Undecaprenyl-diphospho-N-acetylmuramoyl-(N-acetylglucosamine)-L-alanyl-gamma-D-glutamyl-L-lysyl-D-alanyl-D-alanine | cytosol | 2.4.1.227 | 1590_._220_._peg_._2790 | -
Undecaprenyl-diphospho-N-acetylmuramoyl-(N-acetylglucosamine)-L-alanyl-gamma-D-glutamyl-L-lysyl-D-alanyl-D-alanine:ammonia ligase (ADP-forming) | ATP + NH3 + Undecaprenyl-diphospho-N-acetylmuramoyl-(N-acetylglucosamine)-L-alanyl-gamma-D-glutamyl-L-lysyl-D-alanyl-D-alanine -> ADP + Phosphate + H+ + Undecaprenyl-diphospho-N-acetylmuramoyl-(N-acetylglucosamine)-L-alanyl-D-isoglutaminyl-L-lysyl-D-alanyl-D-alanine | cytosol | 6.3.5.- | 1590_._220_._peg_._351 | -